Cellulose Metabolism in an organism or community that the file does not name
Subsystem of universe_grampos (cdanielmachado/carveme), a genome-scale metabolic model of an organism or community that the file does not name. It holds 3 reactions.
The model file names no subsystems; reactions are grouped by the subsystem or pathway that their identifiers have in BiGG, VMH, KEGG or MetaCyc, so a group may be only a fragment of its pathway.

1. Celluase
   Cellulose (n=4 repeating units) + H2O => 2 Cellobiose  (cytosol)

2. Cellobiose phosphorylase, EC 2.4.1.20
   Cellobiose + Phosphate <=> D-Glucose 1-phosphate + D-Glucose  (cytosol)

3. Celluase
   Cellulose (n=6 repeating units) + 2 H2O => 3 Cellobiose  (cytosol)